AGORA2 Salmonella enterica subsp enterica serovar Typhi str E98 3139: Aminosugar metabolism
Organism: Salmonella enterica subsp enterica serovar Typhi str E98 3139
17 reactions and 19 genes.

reaction | equation | compartment | EC | gene rule | PMID
N-Acetylglucosamine Kinase | N-acetyl-D-glucosamine + ATP → N-acetyl-D-glucosamine 6-phosphate(2-) + ADP + H+ | cytosol | 2.7.1.59 | - | -
N-Acetylglucosamine-6-Phosphate Deacetylase | N-acetyl-D-glucosamine 6-phosphate(2-) + H2O → Acetate + D-Glucosamine 6-phosphate | cytosol | 3.5.1.25 | Salmonellentericaenterica_010200009228 | -
Glucosamine-6-Phosphate Deaminase | D-Glucosamine 6-phosphate + H2O → D-Fructose 6-phosphate + Ammonium | cytosol | 3.5.99.6 | Salmonellentericaenterica_010200009223 | -
Glutamine-Fructose-6-Phosphate Transaminase | D-Fructose 6-phosphate + L-glutamine → D-Glucosamine 6-phosphate + L-glutamate | cytosol | 2.6.1.16 | 496064.4.2695.peg | -
N-acetylmannosamine 6-phosphate epimerase | N-acetyl-D-mannosamine 6-phosphate(2-) ⇌ N-acetyl-D-glucosamine 6-phosphate(2-) | cytosol | 5.1.3.9 | Salmonellentericaenterica_010200026057 or Salmonellentericaenterica_010200021759 or Salmonellentericaenterica_010200021754 | -
N-Acetylneuraminate lyase | N-acetylneuraminate → N-acetyl-D-mannosamine + Pyruvate | cytosol | 4.1.3.3 | Salmonellentericaenterica_010200021424 | -
N-Acetyl-D-Mannosamine Kinase | N-acetyl-D-mannosamine + ATP → N-acetyl-D-mannosamine 6-phosphate(2-) + ADP + H+ | cytosol | 2.7.1.60 | Salmonellentericaenterica_010200021764 | -
UDP-N-acetyl-D-glucosamine 2-epimerase (Hydrolysis) | H2O + UDP-N-acetyl-alpha-D-glucosamine(2-) ⇌ N-acetyl-D-mannosamine + H+ + UDP | cytosol | 3.2.1.183, 5.1.3.14, 5.1.3.7 | Salmonellentericaenterica_010200016652 | -
CDPglucose 4,6-hydro-lyase | CDPglucose → CDP-4-dehydro-6-deoxy-D-glucose + H2O | cytosol | 4.2.1.45 | Salmonellentericaenterica_010200016777 or Salmonellentericaenterica_010200015696 | -
Hexokinase (D-Glucosamine:ATP) | ATP + D-Glucosamine → ADP + D-Glucosamine 6-phosphate + H+ | cytosol | 2.7.1.1, 2.7.1.8 | - | -
UDP-N-Acetylglucosamine Diphosphorylase | N-Acetyl-D-glucosamine 1-phosphate + H+ + UTP → Diphosphate + UDP-N-acetyl-alpha-D-glucosamine(2-) | cytosol | 2.7.7.23 | 496064.4.2696_5_4.peg | -
UDP-N-acetylglucosamine 2-epimerase | UDP-N-acetyl-alpha-D-glucosamine(2-) ⇌ UDP-N-acetyl-D-mannosamine | cytosol | 5.1.3.14 | Salmonellentericaenterica_010200016652 | -
UDP-N-acetyl-D-mannosamine oxidoreductase | H2O + 2 NAD+ + UDP-N-acetyl-D-mannosamine → 3 H+ + 2 NADH + UDP-N-acetyl-D-mannosaminouronate | cytosol | 1.1.1.336 | Salmonellentericaenterica_010200016647 | -
UDP-N-Acetylglucosamine 4-Epimerase | UDP-N-acetyl-alpha-D-glucosamine(2-) ⇌ UDP-N-acetyl-D-galactosamine(2-) | cytosol | 5.1.3.7 | Salmonellentericaenterica_010200016357 or (Salmonellentericaenterica_010200016357 or Salmonellentericaenterica_010200016407 or Salmonellentericaenterica_010200016562) | -
UDP-N-acetylglucosamine acyltransferase | (R)-3-Hydroxytetradecanoyl-[acyl-carrier protein] + UDP-N-acetyl-alpha-D-glucosamine(2-) ⇌ acyl carrier protein + UDP-3-O-(3-hydroxytetradecanoyl)-N-acetylglucosamine | cytosol | 2.3.1.129 | Salmonellentericaenterica_010200009746 | -
UDP-N-acetylglucosamine 1-carboxyvinyltransferase (EC 2.5.1.7) | Phosphoenolpyruvate + UDP-N-acetyl-alpha-D-glucosamine(2-) ⇌ phosphate + UDP-N-acetyl-3-O-(1-carboxyvinyl)-D-glucosamine | cytosol | 2.5.1.7 | Salmonellentericaenterica_010200010441 | -
UDPgalactopyranose mutase | UDP-D-galactose(2-) → UDP-D-galacto-1,4-furanose | cytosol | 5.4.99.9 | Salmonellentericaenterica_010200014527 | -